Path2Models BMID000000141234: Fatty acid biosynthesis
Organism: Thermoanaerobacter tengcongensis (strain DSM 15242 / JCM 11007 / NBRC 100824 / MB4)
42 reactions and 12 genes.
The model assigns no subsystems; reactions are grouped by the KEGG pathway of their KEGG reaction, so a group may be only a fragment of its pathway. Arrows are two-way because the pipeline did not curate directions.

- H(+) + NADH(2-) + trans-Hexadec-2-enoyl-[acp] <-> NAD(+) + palmitoyl-[acyl-carrier protein] in the intracellular. Hexadecanoyl-[acyl-carrier protein]:malonyl-CoA C-acyltransferase(decarboxylating, oxoacyl- and enoyl-reducing) (EC 1.3.1.9, 2.3.1.86), encoded by TTE1474. KEGG R04969.
- CO(2) + 3-Oxostearoyl-[acp] + holo-[acyl-carrier protein] <-> carboxyacetyl-[acyl-carrier protein] + palmitoyl-[acyl-carrier protein] in the intracellular. R07762 (EC 2.3.1.179, 2.3.1.199, 2.3.1.41), encoded by TTE1470. KEGG R07762.
- H(+) + trans-Hexadec-2-enoyl-[acp] + NADPH <-> NADP(+) + palmitoyl-[acyl-carrier protein] in the intracellular. Hexadecanoyl-[acyl-carrier protein:malonyl-CoA C-acyltransferase(decarboxylating, oxoacyl- and enoyl-reducing and thioester-hydrolysing) (EC 1.3.1.10, 2.3.1.85), encoded by TTE1474. KEGG R04970.
- H(+) + 3-Oxostearoyl-[acp] + NADPH <-> 3-Hydroxyoctadecanoyl-[acp] + NADP(+) in the intracellular. R07763 (EC 1.1.1.100), encoded by TTE0051 or TTE1472 or TTE2234 or TTE2709. KEGG R07763.
- H2O + (2E)-Octadecenoyl-[acp] <-> 3-Hydroxyoctadecanoyl-[acp] in the intracellular. R07764 (EC 4.2.1.134), encoded by TTE0175. KEGG R07764.
- H(+) + 3-oxopalmitoyl-[acyl-carrier protein] + NADPH <-> (3R)-3-Hydroxypalmitoyl-[acyl-carrier protein] + NADP(+) in the intracellular. (3R)-3-Hydroxypalmitoyl-[acyl-carrier-protein]:NADP+ oxidoreductase (EC 1.1.1.100, 2.3.1.85, 2.3.1.86), encoded by TTE0051 or TTE1472 or TTE2234 or TTE2709. KEGG R04543.
- H2O + trans-Hexadec-2-enoyl-[acp] <-> (3R)-3-Hydroxypalmitoyl-[acyl-carrier protein] in the intracellular. (3R)-3-Hydroxypalmitoyl-[acyl-carrier-protein] hydro-lyase (EC 2.3.1.85, 2.3.1.86, 4.2.1.59, 4.2.1.61), encoded by TTE0175. KEGG R04544.
- H(+) + 3-Oxotetradecanoyl-[acp] + NADPH <-> (3R)-3-Hydroxytetradecanoyl-[acyl-carrier protein] + NADP(+) in the intracellular. (3R)-3-Hydroxytetradecanoyl-[acyl-carrier-protein]:NADP+ oxidoreductase (EC 1.1.1.100, 2.3.1.85, 2.3.1.86), encoded by TTE0051 or TTE1472 or TTE2234 or TTE2709. KEGG R04566.
- H2O + trans-Tetradec-2-enoyl-[acp] <-> (3R)-3-Hydroxytetradecanoyl-[acyl-carrier protein] in the intracellular. (3R)-3-Hydroxypalmitoyl-[acyl-carrier-protein] hydro-lyase (EC 2.3.1.85, 2.3.1.86, 4.2.1.59, 4.2.1.61), encoded by TTE0175. KEGG R04568.
- H(+) + 3-Oxododecanoyl-[acp] + NADPH <-> (R)-3-Hydroxydodecanoyl-[acp] + NADP(+) in the intracellular. (3R)-3-Hydroxydodecanoyl-[acyl-carrier-protein]:NADP+ oxidoreductase (EC 1.1.1.100, 2.3.1.85, 2.3.1.86), encoded by TTE0051 or TTE1472 or TTE2234 or TTE2709. KEGG R04964.
- H2O + trans-Dodec-2-enoyl-[acp] <-> (R)-3-Hydroxydodecanoyl-[acp] in the intracellular. (3R)-3-Hydroxybutanoyl-[acyl-carrier-protein] hydro-lyase (EC 2.3.1.85, 2.3.1.86, 4.2.1.58, 4.2.1.59, 4.2.1.60, 4.2.1.61), encoded by TTE0175. KEGG R04965.
- H(+) + 3-Oxodecanoyl-[acp] + NADPH <-> (3R)-3-Hydroxydecanoyl-[acyl-carrier protein] + NADP(+) in the intracellular. (3R)-3-Hydroxydecanoyl-[acyl-carrier-protein]:NADP+ oxidoreductase (EC 1.1.1.100, 2.3.1.85, 2.3.1.86), encoded by TTE0051 or TTE1472 or TTE2234 or TTE2709. KEGG R04534.
- H2O + trans-Dec-2-enoyl-[acp] <-> (3R)-3-Hydroxydecanoyl-[acyl-carrier protein] in the intracellular. (3R)-3-Hydroxybutanoyl-[acyl-carrier-protein] hydro-lyase (EC 2.3.1.85, 2.3.1.86, 4.2.1.58, 4.2.1.59, 4.2.1.60, 4.2.1.61), encoded by TTE0175. KEGG R04535.
- H(+) + 3-Oxooctanoyl-[acp] + NADPH <-> (3R)-3-Hydroxyoctanoyl-[acyl-carrier protein] + NADP(+) in the intracellular. (3R)-3-Hydroxyoctanoyl-[acyl-carrier-protein]:NADP+ oxidoreductase (EC 1.1.1.100, 2.3.1.85, 2.3.1.86), encoded by TTE0051 or TTE1472 or TTE2234 or TTE2709. KEGG R04536.
- H2O + trans-Oct-2-enoyl-[acp] <-> (3R)-3-Hydroxyoctanoyl-[acyl-carrier protein] in the intracellular. (3R)-3-Hydroxybutanoyl-[acyl-carrier-protein] hydro-lyase (EC 2.3.1.85, 2.3.1.86, 4.2.1.58, 4.2.1.59, 4.2.1.61), encoded by TTE0175. KEGG R04537.
- H(+) + 3-Oxohexanoyl-[acp] + NADPH <-> (R)-3-Hydroxyhexanoyl-[acp] + NADP(+) in the intracellular. (3R)-3-Hydroxyhexanoyl-[acyl-carrier-protein]:NADP+ oxidoreductase (EC 1.1.1.100, 2.3.1.85, 2.3.1.86), encoded by TTE0051 or TTE1472 or TTE2234 or TTE2709. KEGG R04953.
- H2O + trans-Hex-2-enoyl-[acp] <-> (R)-3-Hydroxyhexanoyl-[acp] in the intracellular. (3R)-3-Hydroxybutanoyl-[acyl-carrier-protein] hydro-lyase (EC 2.3.1.85, 2.3.1.86, 4.2.1.58, 4.2.1.59), encoded by TTE0175. KEGG R04954.
- H(+) + acetoacetyl-[acyl-carrier protein] + NADPH <-> NADP(+) + (3R)-3-Hydroxybutanoyl-[acyl-carrier protein] in the intracellular. (3R)-3-Hydroxybutanoyl-[acyl-carrier protein]:NADP+ oxidoreductase (EC 1.1.1.100, 2.3.1.85, 2.3.1.86), encoded by TTE0051 or TTE1472 or TTE2234 or TTE2709. KEGG R04533.
- H2O + But-2-enoyl-[acyl-carrier protein] <-> (3R)-3-Hydroxybutanoyl-[acyl-carrier protein] in the intracellular. (3R)-3-Hydroxybutanoyl-[acyl-carrier-protein] hydro-lyase (EC 4.2.1.58, 4.2.1.59), encoded by TTE0175. KEGG R04428.
- H(+) + trans-Tetradec-2-enoyl-[acp] + NADPH <-> NADP(+) + myristoyl-[acyl-carrier protein] in the intracellular. Tetradecanoyl-[acyl-carrier protein]:malonyl-CoA C-acyltransferase(decarboxylating, oxoacyl- and enoyl-reducing and thioester-hydrolysing) (EC 1.3.1.10, 2.3.1.85), encoded by TTE1474. KEGG R04967.
- H(+) + NADH(2-) + trans-Tetradec-2-enoyl-[acp] <-> myristoyl-[acyl-carrier protein] + NAD(+) in the intracellular. Tetradecanoyl-[acyl-carrier protein]:malonyl-CoA C-acyltransferase(decarboxylating, oxoacyl- and enoyl-reducing) (EC 1.3.1.9, 2.3.1.86), encoded by TTE1474. KEGG R04966.
- CO(2) + 3-oxopalmitoyl-[acyl-carrier protein] + holo-[acyl-carrier protein] <-> carboxyacetyl-[acyl-carrier protein] + myristoyl-[acyl-carrier protein] in the intracellular. Tetradecanoyl-[acyl-carrier protein]:malonyl-[acyl-carrier-protein] C-acyltransferase (decarboxylating) (EC 2.3.1.179, 2.3.1.180, 2.3.1.41, 2.3.1.85, 2.3.1.86), encoded by TTE1470. KEGG R04968.
- acetyl-[acyl-carrier protein] + carboxyacetyl-[acyl-carrier protein] <-> acetoacetyl-[acyl-carrier protein] + CO(2) + holo-[acyl-carrier protein] in the intracellular. Acyl-[acyl-carrier-protein]:malonyl-[acyl-carrier-protein] C-acyltransferase (decarboxylating) (EC 2.3.1.179, 2.3.1.180, 2.3.1.41, 2.3.1.85, 2.3.1.86), encoded by TTE0553 or TTE0557 or TTE1475 or TTE1470. KEGG R04355.
- CoA + acetyl-[acyl-carrier protein] <-> acetyl-CoA(4-) + holo-[acyl-carrier protein] in the intracellular. acetyl-CoA:[acyl-carrier-protein] S-acetyltransferase (EC 2.3.1.179, 2.3.1.180, 2.3.1.38, 2.3.1.41, 2.3.1.85, 2.3.1.86), encoded by TTE0553 or TTE0557 or TTE1475. KEGG R01624.
- CO(2) + 3-Oxotetradecanoyl-[acp] + holo-[acyl-carrier protein] <-> carboxyacetyl-[acyl-carrier protein] + a dodecanoyl-[acp] in the intracellular. dodecanoyl-[acyl-carrier-protein]:malonyl-[acyl-carrier-protein] C-acyltransferase (decarboxylating) (EC 2.3.1.179, 2.3.1.180, 2.3.1.41, 2.3.1.85, 2.3.1.86), encoded by TTE1470. KEGG R04726.
- H(+) + NADH(2-) + trans-Dodec-2-enoyl-[acp] <-> a dodecanoyl-[acp] + NAD(+) in the intracellular. Dodecanoyl-[acyl-carrier protein]:malonyl-CoA C-acyltransferase(decarboxylating, oxoacyl- and enoyl-reducing) (EC 1.3.1.9, 2.3.1.86), encoded by TTE1474. KEGG R04724.
- H(+) + trans-Dodec-2-enoyl-[acp] + NADPH <-> NADP(+) + a dodecanoyl-[acp] in the intracellular. Dodecanoyl-[acyl-carrier protein]: malonyl-CoA C-acyltransferase(decarboxylating, oxoacyl- and enoyl-reducing and thioester-hydrolysing) (EC 1.3.1.10, 2.3.1.85), encoded by TTE1474. KEGG R04725.
- H(+) + trans-Dec-2-enoyl-[acp] + NADPH <-> decanoyl-[acyl-carrier protein] + NADP(+) in the intracellular. Decanoyl-[acyl-carrier protein]:malonyl-CoA C-acyltransferase(decarboxylating, oxoacyl- and enoyl-reducing and thioester-hydrolysing) (EC 1.3.1.10, 2.3.1.85), encoded by TTE1474. KEGG R04962.
- H(+) + NADH(2-) + trans-Dec-2-enoyl-[acp] <-> decanoyl-[acyl-carrier protein] + NAD(+) in the intracellular. Decanoyl-[acyl-carrier protein]:malonyl-CoA C-acyltransferase(decarboxylating, oxoacyl- and enoyl-reducing) (EC 1.3.1.9, 2.3.1.86), encoded by TTE1474. KEGG R04961.
- CO(2) + 3-Oxododecanoyl-[acp] + holo-[acyl-carrier protein] <-> decanoyl-[acyl-carrier protein] + carboxyacetyl-[acyl-carrier protein] in the intracellular. Decanoyl-[acyl-carrier protein]:malonyl-[acyl-carrier-protein] C-acyltransferase (decarboxylating) (EC 2.3.1.179, 2.3.1.180, 2.3.1.41, 2.3.1.85, 2.3.1.86), encoded by TTE1470. KEGG R04963.
- CO(2) + 3-Oxodecanoyl-[acp] + holo-[acyl-carrier protein] <-> carboxyacetyl-[acyl-carrier protein] + octanoyl-[acyl-carrier protein] in the intracellular. Octanoyl-[acyl-carrier protein]:malonyl-[acyl-carrier-protein] C-acyltransferase (decarboxylating) (EC 2.3.1.179, 2.3.1.180, 2.3.1.41, 2.3.1.85, 2.3.1.86), encoded by TTE1470. KEGG R04960.
- CO(2) + 3-Oxooctanoyl-[acp] + holo-[acyl-carrier protein] <-> carboxyacetyl-[acyl-carrier protein] + Hexanoyl-[acp] in the intracellular. hexanoyl-[acyl-carrier protein]:malonyl-[acyl-carrier-protein] C-acyltransferase (decarboxylating) (EC 2.3.1.179, 2.3.1.180, 2.3.1.41, 2.3.1.85, 2.3.1.86), encoded by TTE1470. KEGG R04957.
- H(+) + NADH(2-) + trans-Hex-2-enoyl-[acp] <-> Hexanoyl-[acp] + NAD(+) in the intracellular. Hexanoyl-[acyl-carrier protein]:malonyl-CoA C-acyltransferase(decarboxylating, oxoacyl- and enoyl-reducing) (EC 1.3.1.9, 2.3.1.86), encoded by TTE1474. KEGG R04955.
- H(+) + trans-Hex-2-enoyl-[acp] + NADPH <-> Hexanoyl-[acp] + NADP(+) in the intracellular. Hexanoyl-[acyl-carrier protein]:oxoacyl- and enoyl-reducing and thioester-hydrolysing) (EC 1.3.1.10, 2.3.1.85), encoded by TTE1474. KEGG R04956.
- H(+) + trans-Oct-2-enoyl-[acp] + NADPH <-> NADP(+) + octanoyl-[acyl-carrier protein] in the intracellular. Octanoyl-[acyl-carrier protein]:malonyl-CoA C-acyltransferase(decarboxylating, oxoacyl- and enoyl-reducing and thioester-hydrolysing) (EC 1.3.1.10, 2.3.1.85), encoded by TTE1474. KEGG R04959.
- H(+) + But-2-enoyl-[acyl-carrier protein] + NADPH <-> Butyryl-[acp] + NADP(+) in the intracellular. Butyryl-[acyl-carrier protein]:malonyl-CoA C-acyltransferase(decarboxylating, oxoacyl- and enoyl-reducing and thioester-hydrolysing) (EC 1.3.1.10), encoded by TTE1474. KEGG R04430.
- H(+) + NADH(2-) + But-2-enoyl-[acyl-carrier protein] <-> Butyryl-[acp] + NAD(+) in the intracellular. Butyryl-[acyl-carrier protein]:malonyl-CoA C-acyltransferase(decarboxylating, oxoacyl- and enoyl-reducing) (EC 1.3.1.9, 2.3.1.86), encoded by TTE1474. KEGG R04429.
- CO(2) + 3-Oxohexanoyl-[acp] + holo-[acyl-carrier protein] <-> carboxyacetyl-[acyl-carrier protein] + Butyryl-[acp] in the intracellular. butyryl-[acyl-carrier protein]:malonyl-[acyl-carrier-protein] C-acyltransferase (decarboxylating) (EC 2.3.1.179, 2.3.1.180, 2.3.1.41, 2.3.1.85, 2.3.1.86), encoded by TTE1470. KEGG R04952.
- CoA + carboxyacetyl-[acyl-carrier protein] <-> malonyl-CoA(5-) + holo-[acyl-carrier protein] in the intracellular. Malonyl-CoA:[acyl-carrier-protein] S-malonyltransferase (EC 2.3.1.0, 2.3.1.39, 2.3.1.85, 2.3.1.86), encoded by TTE1473. KEGG R01626.
- H(+) + NADH(2-) + trans-Oct-2-enoyl-[acp] <-> NAD(+) + octanoyl-[acyl-carrier protein] in the intracellular. Octanoyl-[acyl-carrier protein]:malonyl-CoA C-acyltransferase(decarboxylating, oxoacyl- and enoyl-reducing) (EC 1.3.1.9, 2.3.1.86), encoded by TTE1474. KEGG R04958.
- H(+) + NADH(2-) + (2E)-Octadecenoyl-[acp] <-> Octadecanoyl-[acyl-carrier protein] + NAD(+) in the intracellular. R07765 (EC 1.3.1.93), encoded by TTE1474. KEGG R07765.
- diphosphate(3-) + AMP + palmitoyl-CoA <-> palmitate + CoA + ATP in the intracellular. Palmitate:CoA ligase (AMP-forming) (EC 6.2.1.12, 6.2.1.3), encoded by TTE1960. KEGG R01280.